One subsystem of AGORA2 Staphylococcus aureus M0340, a genome-scale metabolic model of Staphylococcus aureus M0340, version 2.01: 22 reactions and 26 genes.

1. aldehyde dehydrogenase (aminoacetaldehyde, nad[c]), EC 1.2.1.3
   Aminoacetaldehyde + H2O + NAD+ ⇌ Glycine + 2 H+ + NADH  (cytosol)
   Genes: SYQ_RS17530 or SYQ_RS03655

2. acetoin dehydrogenase, EC 1.1.1.5
   (R)-Acetoin + NAD+ → Diacetyl + H+ + NADH  (cytosol)
   Genes: SYQ_RS07470

3. 2-Oxogluterate synthase, EC 1.2.4.2, 1.8.1.4, 2.3.1.61
   CO2 + NADH + Succinyl-CoA → 2-Oxoglutarate + CoA + NAD+  (cytosol)
   Genes: SYQ_RS14330 or SYQ_RS14325

4. alcohol dehydrogenase (glycerol), EC 1.1.1.1
   D-Glyceraldehyde + H+ + NADH ⇌ Glycerol + NAD+  (cytosol)
   Genes: SYQ_RS10090 or SYQ_RS07595

5. Dihydroxyacetone phosphotransferase, EC 2.7.1.121
   glycerone + Phosphoenolpyruvate → Dihydroxyacetone phosphate + Pyruvate  (cytosol)
   Genes: SYQ_RS10320 or SYQ_RS10320 or SYQ_RS10315 or SYQ_RS10310

6. D-Lactate Dehydrogenase, EC 1.1.1.28
   D-lactate + NAD+ ⇌ H+ + NADH + Pyruvate  (cytosol)
   Genes: SYQ_RS05895 or SYQ_RS06100

7. pyruvate formate lyase, EC 2.3.1.54
   CoA + Pyruvate → Acetyl-CoA + Formate  (cytosol)
   Genes: SYQ_RS07950 or SYQ_RS07955

8. acetaldehyde dehydrogenase (acetylating), EC 1.2.1.10
   Acetaldehyde + CoA + NAD+ ⇌ Acetyl-CoA + H+ + NADH  (cytosol)
   Genes: SYQ_RS07595

9. Acetyl-CoA:carbon-dioxide ligase (ADP-forming), EC 6.4.1.2
   Acetyl-CoA + Carboxybiotin-carboxyl-carrier protein → Holocarboxylase (biotin covalent bound to Lys residue of apoC) + Malonyl-CoA  (cytosol)
   Genes: SYQ_RS16125 and SYQ_RS16130

10. phosphotransacetylase, EC 2.3.1.8
   Acetyl-CoA + phosphate ⇌ Acetyl phosphate + CoA  (cytosol)
   Genes: SYQ_RS09945

11. acetate kinase, EC 2.7.2.1
   Acetate + ATP ⇌ Acetyl phosphate + ADP  (cytosol)
   Genes: SYQ_RS16185

12. acylphosphatase (2), EC 3.6.1.7
   Acetyl phosphate + H2O → Acetate + H+ + phosphate  (cytosol)
   Genes: SYQ_RS14280

13. pyruvate oxidase, EC 1.2.2.2
   H2O + Pyruvate + Ubiquinone-8 → Acetate + CO2 + Ubiquinol-8  (cytosol)
   Genes: SYQ_RS05980 or SYQ_RS05980

14. pyruvate decarboxylase, EC 4.1.1.1
   H+ + Pyruvate → Acetaldehyde + CO2  (cytosol)
   Genes: SYQ_RS07790

15. Hydroxyacylglutathione Hydrolase, EC 3.1.2.6
   H2O + (R)-S-lactoylglutathionate(1-) → Reduced glutathione + H+ + D-lactate  (cytosol)
   Genes: SYQ_RS15365

16. D-Lactate dehydrogenase irreversible, EC 1.1.2.4, 1.1.2.5
   2 Ferricytochrome c + D-lactate → 2 Ferrocytochrome C + 2 H+ + Pyruvate  (cytosol)
   Genes: SYQ_RS06100 or SYQ_RS05895

17. D-lactate dehydrogenase, EC 1.1.2.4
   D-lactate + Ubiquinone-8 → Pyruvate + Ubiquinol-8  (cytosol)
   Genes: SYQ_RS06100 or SYQ_RS05895

18. Lactaldehyde Dehydrogenase, EC 1.2.1.22
   H2O + (S)-lactaldehyde + NAD+ → 2 H+ + L-lactate + NADH  (cytosol)
   Genes: SYQ_RS07690

19. L-Lactate dehydrogenase, irreversible
   2 Ferricytochrome c + L-lactate → 2 Ferrocytochrome C + 2 H+ + Pyruvate  (cytosol)
   Genes: SYQ_RS08040 or SYQ_RS06310

20. L-Lactate dehydrogenase (ubiquinone), EC 1.1.2.3
   L-lactate + Ubiquinone-8 → Pyruvate + Ubiquinol-8  (cytosol)
   Genes: SYQ_RS08040 or SYQ_RS06310

21. L-Lactate dehydrogenase (menaquinone), EC 1.1.2.3
   L-lactate + Menaquinone 8 → Menaquinol 8 + Pyruvate  (cytosol)
   Genes: SYQ_RS08040 or SYQ_RS06310

22. Malic Enzyme (NADP), EC 1.1.1.40
   L-malate + NADP+ → CO2 + NADPH + Pyruvate  (cytosol)
   Genes: SYQ_RS16135

Genes: SYQ_RS17530, SYQ_RS03655, SYQ_RS07595, SYQ_RS16125, SYQ_RS16130, SYQ_RS16185, SYQ_RS07470, SYQ_RS14280, SYQ_RS14330, SYQ_RS14325, SYQ_RS10090, SYQ_RS10320, SYQ_RS10315, SYQ_RS10310, SYQ_RS06100, SYQ_RS05895, SYQ_RS15365, SYQ_RS07690, SYQ_RS08040, SYQ_RS06310, SYQ_RS16135, SYQ_RS07950, SYQ_RS07955, SYQ_RS05980, SYQ_RS09945, SYQ_RS07790

Subsystem: Pyruvate metabolism